1581119.0 (lanl/friendlyNets): Glycine, serine and threonine metabolism
Organism: Corynebacterium sp. HMSC05H05
20 reactions and 21 genes.
The model file names no subsystems; reactions are grouped by the subsystem or pathway that their identifiers have in BiGG, VMH, KEGG or MetaCyc, so a group may be only a fragment of its pathway.

- ATP + L-Aspartate <-> 4-Phospho-L-aspartate + ADP in the cytosol. ATP:L-aspartate 4-phosphotransferase (EC 2.7.2.4), encoded by WP_070473423.1.
- NADPH + H+ + 4-Phospho-L-aspartate -> NADP + Phosphate + L-Aspartate4-semialdehyde in the cytosol. L-Aspartate-4-semialdehyde:NADP+ oxidoreductase (phosphorylating) (EC 1.2.1.11), encoded by WP_070473425.1.
- L-Homoserine + NAD <-> NADH + H+ + L-Aspartate4-semialdehyde in the cytosol. L-Homoserine:NAD+ oxidoreductase (EC 1.1.1.3), encoded by WP_070474837.1.
- NADP + L-Homoserine <-> NADPH + H+ + L-Aspartate4-semialdehyde in the cytosol. L-Homoserine:NADP+ oxidoreductase (EC 1.1.1.3), encoded by WP_070474837.1.
- Glycerate + ATP -> 3-Phosphoglycerate + ADP + H+ in the cytosol. ATP:(R)-glycerate 3-phosphotransferase (EC 2.7.1.31), encoded by WP_070475205.1.
- NAD + 3-Phosphoglycerate <-> 3-Phosphonooxypyruvate + NADH + H+ in the cytosol. 3-Phospho-D-glycerate:NAD+ 2-oxidoreductase (EC 1.1.1.95), encoded by WP_070473694.1.
- H2O + O2 + Glycine -> Glyoxalate + NH3 + H2O2 in the cytosol. glycine:oxygen oxidoreductase (deaminating) (EC 1.4.3.19, 1.4.3.2, 1.4.3.3), encoded by WP_070473246.1.
- ATP + L-Homoserine -> O-Phospho-L-homoserine + ADP + H+ in the cytosol. ATP:L-homoserine O-phosphotransferase (EC 2.7.1.39), encoded by WP_070474838.1.
- H2O + O-Phospho-L-homoserine -> Phosphate + L-Threonine in the cytosol. O-phospho-L-homoserine phosphate-lyase (adding water;L-threonine-forming) (EC 4.2.3.1, 4.2.99.2), encoded by WP_070473588.1.
- L-Threonine -> 2-Oxobutyrate + NH3 in the cytosol. L-threonine ammonia-lyase (2-oxobutanoate-forming) (EC 4.3.1.19), encoded by WP_070475180.1.
- phosphoserine + H2O -> Phosphate + L-Serine in the cytosol. O-phospho-L-serine phosphohydrolase (EC 3.1.3.3), encoded by WP_070474799.1 or WP_070475289.1.
- L-Serine -> Pyruvate + NH3 in the cytosol. L-serine ammonia-lyase (EC 4.2.1.13, 4.3.1.17, 4.3.1.19), encoded by WP_070475180.1 or (WP_070474414.1 and WP_070474414.1).
- H2O + Glycine + 5-10-Methylenetetrahydrofolate <-> Tetrahydrofolate + L-Serine in the cytosol. 5,10-Methylenetetrahydrofolate:glycine hydroxymethyltransferase (EC 2.1.2.1), encoded by WP_246815175.1.
- L-Serine + Indoleglycerol phosphate -> H2O + L-Tryptophan + Glyceraldehyde3-phosphate in the cytosol. L-serine hydro-lyase [adding 1-C-(indol-3-yl)glycerol 3-phosphate; L-tryptophan and glyceraldehyde-3-phosphate-forming] (EC 4.2.1.20), encoded by WP_070475442.1 and WP_070475440.1.
- L-Serine + Homocysteine -> H2O + (2R)-2-azaniumyl-4-{[(2R)-2-azaniumyl-2-carboxylatoethyl]sulfanyl}butanoate in the cytosol. L-serine hydro-lyase (adding homocysteine; L-cystathionine-forming) (EC 4.2.1.22), no gene assigned.
- Tetrahydrofolate + S-Aminomethyldihydrolipoylprotein -> NH3 + 5-10-Methylenetetrahydrofolate + Dihydrolipolprotein in the cytosol. S-aminomethyldihydrolipoylprotein:(6S)-tetrahydrofolate aminomethyltransferase (ammonia-forming) (EC 2.1.2.10), encoded by WP_070475741.1 and WP_070475738.1.
- Dihydrolipolprotein + NAD <-> Lipoylprotein + NADH + H+ in the cytosol. dihydrolipoylprotein:NAD+ oxidoreductase (EC 1.8.1.4), encoded by WP_070475316.1.
- Glycine + H+ + Lipoylprotein -> S-Aminomethyldihydrolipoylprotein + CO2 in the cytosol. glycine:lipoylprotein oxidoreductase (decarboxylating and acceptor-aminomethylating) (EC 1.4.4.2), encoded by WP_070475735.1.
- Cystathionine + H2O -> NH3 + L-Cysteine + 2-Oxobutyrate in the cytosol. L-cystathionine cysteine-lyase (deaminating; 2-oxobutanoate-forming) (EC 4.4.1.1), encoded by WP_070475692.1.
- NAD + Choline <-> Betaine aldehyde + NADH + H+ in the cytosol. choline dehydrogenase (EC 1.1.1.1), encoded by WP_070474919.1.

Genes: WP_070475180.1, WP_070474414.1, WP_070475316.1, WP_070473423.1, WP_070475205.1, WP_246815175.1, WP_070473246.1, WP_070474837.1, WP_070473425.1, WP_070474838.1, WP_070474799.1, WP_070475289.1, WP_070473588.1, WP_070475735.1, WP_070473694.1, WP_070475741.1, WP_070475738.1, WP_070475692.1, WP_070474919.1, WP_070475442.1, WP_070475440.1